Oscillatoria-nigro-viridis (paromita98/RECONSTRUCTION-OF-GENOME-SCALE-METABOLIC-MODEL): C4 photosynthetic carbon assimilation cycle, PEPCK type
Organism: an organism or community that the file does not name
14 reactions and 10 genes.

1. carbonate hydro-lyase (carbon-dioxide-forming) (rxn00102_c0), EC 4.2.1.1
   H+ + H2CO3 <=> H2O + CO2  (cytosol)
   Genes: NC_019729_1_1743752_1743180 and NC_019729_1_3736891_3736403 and NC_019729_1_3737585_3737004 and NC_019729_1_3982766_3983947 and NC_019729_1_6097264_6098760

2. (S)-Malate:NADP+ oxidoreductase(oxaloacetate-decarboxylating) (rxn00161_c0), EC 1.1.1.40
   NADP + L-Malate => CO2 + Pyruvate + NADPH  (cytosol)
   Genes: NC_019729_1_3865146_3866378

3. ATP:pyruvate,phosphate phosphotransferase (rxn00151_c0), EC 2.7.9.1
   Phosphate + Pyruvate + ATP => PPi + 2 H+ + AMP + Phosphoenolpyruvate  (cytosol)

4. ATP:oxaloacetate carboxy-lyase (transphosphorylating;phosphoenolpyruvate-forming) (rxn00247_c0), EC 4.1.1.49
   ATP + Oxaloacetate <=> CO2 + ADP + Phosphoenolpyruvate  (cytosol)

5. phosphate:oxaloacetate carboxy-lyase (adding phosphate;phosphoenolpyruvate-forming) (rxn00251_c0), EC 4.1.1.31
   H2O + CO2 + Phosphoenolpyruvate => Phosphate + H+ + Oxaloacetate  (cytosol)
   Genes: NC_019729_1_379851_382904

6. oxaloacetate carboxy-lyase (pyruvate-forming) (rxn00162_c0), EC 1.1.1.38
   H+ + Oxaloacetate => CO2 + Pyruvate  (cytosol)
   Genes: NC_019729_1_3865146_3866378

7. L-Alanine:2-oxoglutarate aminotransferase (rxn00191_c0), EC 2.6.1.2
   2-Oxoglutarate + L-Alanine <=> Pyruvate + L-Glutamate  (cytosol)

8. L-Aspartate:2-oxoglutarate aminotransferase (rxn00260_c0), EC 2.6.1.1
   2-Oxoglutarate + L-Aspartate <=> L-Glutamate + Oxaloacetate  (cytosol)
   Genes: NC_019729_1_1965536_1966696

9. L-Phenylalanine:2-oxoglutarate aminotransferase (rxn00493_c0), EC 2.6.1.1, 2.6.1.57, 2.6.1.27
   2-Oxoglutarate + L-Phenylalanine <=> L-Glutamate + Phenylpyruvate  (cytosol)
   Genes: NC_019729_1_1965536_1966696 or NC_019729_1_4043590_4044735

10. L-Tyrosine:2-oxoglutarate aminotransferase (rxn00527_c0), EC 2.6.1.1
   2-Oxoglutarate + L-Tyrosine <=> L-Glutamate + p-hydroxyphenylpyruvate  (cytosol)
   Genes: NC_019729_1_1965536_1966696 or NC_019729_1_4043590_4044735

11. L-Cysteine:2-oxoglutarate aminotransferase (rxn00647_c0), EC 2.6.1.1
   2-Oxoglutarate + L-Cysteine <=> L-Glutamate + Mercaptopyruvate  (cytosol)
   Genes: NC_019729_1_1965536_1966696 or NC_019729_1_7356556_7355411

12. L-Cysteate:2-oxoglutarate aminotransferase (rxn01757_c0), EC 2.6.1.1
   2-Oxoglutarate + L-Cysteate <=> L-Glutamate + 3-Sulfopyruvate  (cytosol)
   Genes: NC_019729_1_1965536_1966696

13. 3-Sulfino-L-alanine:2-oxoglutarate aminotransferase (rxn01906_c0), EC 2.6.1.1
   2-Oxoglutarate + 3-Sulfinoalanine <=> L-Glutamate + 3-Sulfinopyruvate  (cytosol)
   Genes: NC_019729_1_1965536_1966696

14. L-erythro-4-Hydroxyglutamate:2-oxoglutarate aminotransferase (rxn15507_c0), EC 2.6.1.1
   2-Oxoglutarate + (2S,4R)-2-amino-4-hydroxypentanedioate <=> L-Glutamate + (2R)-2-hydroxy-4-oxopentanedioate  (cytosol)
   Genes: NC_019729_1_1965536_1966696